One subsystem of R_bromii (behzadk/ParaGEM), a genome-scale metabolic model of an organism or community that the file does not name: 8 reactions and 7 genes.
The model file names no subsystems; reactions are grouped by the subsystem or pathway that their identifiers have in BiGG, VMH, KEGG or MetaCyc, so a group may be only a fragment of its pathway.

reaction | equation | compartment | EC | gene rule | PMID
Glucose 6 phosphate isomerase | D-Glucose 6-phosphate <=> Beta D glucose 6 phosphate | cytosol | 5.3.1.9 | ATCC27255_01253 | -
Ribose-5-phosphate isomerase | Alpha-D-Ribose 5-phosphate <=> D-Ribulose 5-phosphate | cytosol | 5.3.1.6 | ATCC27255_01612 | -
Ribulose 5-phosphate 3-epimerase | D-Ribulose 5-phosphate <=> D-Xylulose 5-phosphate | cytosol | 5.1.3.1 | ATCC27255_00850 | -
Transketolase | Alpha-D-Ribose 5-phosphate + D-Xylulose 5-phosphate <=> Glyceraldehyde 3-phosphate + Sedoheptulose 7-phosphate | cytosol | 2.2.1.1 | ATCC27255_01919 and ATCC27255_01920 | -
Transaldolase | Glyceraldehyde 3-phosphate + Sedoheptulose 7-phosphate <=> D-Erythrose 4-phosphate + D-Fructose 6-phosphate | cytosol | 2.2.1.2 | - | -
Sedoheptulose 1,7-bisphosphate D-glyceraldehyde-3-phosphate-lyase | Sedoheptulose 1,7-bisphosphate <=> Dihydroxyacetone phosphate + D-Erythrose 4-phosphate | cytosol | 4.1.2.13 | - | -
Transketolase | D-Erythrose 4-phosphate + D-Xylulose 5-phosphate <=> D-Fructose 6-phosphate + Glyceraldehyde 3-phosphate | cytosol | 2.2.1.1 | ATCC27255_01919 and ATCC27255_01920 | -
Phosphofructokinase (s7p) | ATP + Sedoheptulose 7-phosphate => ADP + H+ + Sedoheptulose 1,7-bisphosphate | cytosol | 2.7.1.11 | ATCC27255_00875 or ATCC27255_01561 | -

Subsystem: Pentose phosphate pathway